1280.0 (lanl/friendlyNets): Exchange and demand reactions
Organism: Staphylococcus aureus
106 reactions.

Boundary reactions, extracellular space, both ways: H+; Adenosine; Nitrite; Urea; L-methionine R-oxide; Pb; Glycine; ARSENOBETAINE; Deoxyuridine; PPi; Salicin; L-Proline; Na+; Cd2+; Inosine; GLUM; D-Fructose; L-Glutamate; Cytidine; Cu2+; Glycerol-3-phosphate; Thymidine; D-Mannitol; Cys-Gly; GLCN; L-Arginine; Ornithine; Ni2+; Fe2+; Maltose; Uridine; Glycerol; Phosphate; L-Methionine; Citrate; Deoxyadenosine; Choline sulfate; Zn2+; Choline; fe3; D-Glucose; Deoxycytidine; Sucrose; Dulcose; D-Serine; Spermidine; L-Serine; Carnitine; Ferrichrome; D-Methionine; L-Aspartate; N-Acetyl-D-glucosamine; L-Alanine; Butyro-betaine; Gly-Cys; Ursin; Deoxyguanosine; LACT; Putrescine; XAN; Riboflavin; Deoxyinosine; Amylotriose; Sorbitol; Heme; D-Alanine; L-Malate; 2-Oxoglutarate; K+; D-Mannose; L-Lactate; L-Lysine; BET; Formate; Mn2+; Co2+; L-Methionine S-oxide; Hg2+; Fe(III)dicitrate; Nitrate; TRHL; D-Ribose; HYXN; crotonobetaine; Mg; Maltohexaose; BIOT; Uracil; L-Glutamine; Thiamin; L-Cystine; Ala-Ala; N-Acetylmuramate; H2O; O2; CO2; Enterobactin; Fe-enterochlin.
Boundary reactions, cytosol, leaves the system: S-Adenosyl-4-methylthio-2-oxobutanoate; Biomass; glycogen(n-1).
Boundary reactions, extracellular space, enters the system: L-Histidine; Ca2+; Glycogen; Cl-; 1,2-Diacyl-sn-glycerol dioctadecanoyl.